Arginine Biosynthesis extended|Arginine Biosynthesis in an organism or community that the file does not name
Subsystem of MEint1953Balanced (celawson87/reverseEcology), a genome-scale metabolic model of an organism or community that the file does not name. It holds 6 reactions and 5 genes.

1. L-Citrulline:L-aspartate ligase (AMP-forming), EC 6.3.4.5
   ATP + L-Aspartate + Citrulline <=> L-Argininosuccinate + PPi + AMP  (cytoplasm)
   Genes: kb|g.236103.CDS.2241

2. N-(L-Argininosuccinate) arginie-lyase, EC 4.3.2.1
   L-Argininosuccinate <=> Fumarate + L-Arginine  (cytoplasm)
   Genes: kb|g.236103.CDS.2240

3. Acetyl-CoA:L-glutamate N-acetyltransferase, EC 2.3.1.1
   Acetyl-CoA + L-Glutamate => CoA + H+ + N-Acetyl-L-glutamate  (cytoplasm)
   Genes: kb|g.236103.CDS.2246

4. N2-Acetyl-L-ornithine:L-glutamate N-acetyltransferase, EC 2.3.1.35
   L-Glutamate + N-Acetylornithine <=> N-Acetyl-L-glutamate + Ornithine  (cytoplasm)
   Genes: kb|g.236103.CDS.2246

5. ATP:N-acetyl-L-glutamate 5-phosphotransferase, EC 2.7.2.8
   H+ + ATP + N-Acetyl-L-glutamate <=> ADP + n-acetylglutamyl-phosphate  (cytoplasm)
   Genes: kb|g.236103.CDS.2245

6. N-Acetyl-L-glutamate-5-semialdehyde:NADP+ 5-oxidoreductase, EC 1.2.1.38
   Phosphate + NADP + 2-Acetamido-5-oxopentanoate => NADPH + n-acetylglutamyl-phosphate  (cytoplasm)
   Genes: kb|g.236103.CDS.2247

Genes: kb|g.236103.CDS.2240, kb|g.236103.CDS.2241, kb|g.236103.CDS.2246, kb|g.236103.CDS.2247, kb|g.236103.CDS.2245